Valine, leucine and isoleucine degradation - Limnohabitans sp. YIMB22184
KEGG pathway liy00280
Organism: Limnohabitans sp. YIMB22184 (Prokaryotes > Bacteria > Betaproteobacteria > Limnohabitans)
The steps and any description are KEGG's general ones. This genome's genes are matched to them by orthology.
Only part of this genome's gene assignments is listed here.
Class: Metabolism > Amino acid metabolism

Reactions
* Enzyme N6-(dihydrolipoyl)lysine => Enzyme N6-(lipoyl)lysine. Enzyme N6-(dihydrolipoyl)lysine + NAD+ <=> Enzyme N6-(lipoyl)lysine + NADH + H+ (R07618, EC 1.8.1.4). Catalysed by dihydrolipoyl dehydrogenase: lpdA (ACHEXL_06245), lpdA (ACHEXL_06745).
* (R)-Methylmalonyl-CoA <=> Succinyl-CoA (R00833, EC 5.4.99.2). Catalysed by methylmalonyl-CoA mutase: scpA (ACHEXL_04245).
